# Cardiolipin Biosynthesis CL(12:0/i-13:0/18:2(9Z,11Z)/i-22:0) (SMP0193247)

Organism: Homo sapiens
Category: Metabolite Pathway / Metabolic

## Summary
Cardiolipin (CL) is an important component of the inner mitochondrial membrane where it constitutes about 20% of the total lipid composition. It is essential for the optimal function of numerous enzymes that are involved in mitochondrial energy metabolism (Wikipedia). Cardiolipin biosynthesis occurs mainly in the mitochondria, but there also exists an alternative synthesis route for CDP-diacylglycerol that takes place in the endoplasmic reticulum. This second route may supplement this pathway. All membrane-localized enzymes are coloured dark green in the image. First, dihydroxyacetone phosphate (or glycerone phosphate) from glycolysis is used by the cytosolic enzyme glycerol-3-phosphate dehydrogenase [NAD(+)] to synthesize sn-glycerol 3-phosphate. Second, the mitochondrial outer membrane enzyme glycerol-3-phosphate acyltransferase esterifies an acyl-group to the sn-1 position of sn-glycerol 3-phosphate to form 1-acyl-sn-glycerol 3-phosphate (lysophosphatidic acid or LPA). Third, the enzyme 1-acyl-sn-glycerol-3-phosphate acyltransferase converts LPA into phosphatidic acid (PA or 1,2-diacyl-sn-glycerol 3-phosphate) by esterifying an acyl-group to the sn-2 position of the glycerol backbone. PA is then transferred to the inner mitochondrial membrane to continue cardiolipin synthesis. Fourth, magnesium-dependent phosphatidate cytidylyltransferase catalyzes the conversion of PA into CDP-diacylglycerol. Fifth, CDP-diacylglycerol--glycerol-3-phosphate 3-phosphatidyltransferase synthesizes phosphatidylglycerophosphate (PGP). Sixth, phosphatidylglycerophosphatase and protein-tyrosine phosphatase dephosphorylates PGP to form phosphatidylglycerol (PG). Last, cardiolipin synthase catalyzes the synthesis of cardiolipin by transferring a phosphatidyl group from a second CDP-diacylglycerol to PG. It requires a divalent metal cation cofactor.

## Reactions among these elements
1. Dihydroxyacetone phosphate + NADH => Glycerol 3-phosphate + NAD; enzyme: Glycerol-3-phosphate dehydrogenase [NAD(+)], cytoplasmic (GPD1)
2. Lauroyl-CoA + Glycerol 3-phosphate => Coenzyme A + LysoPA(12:0/0:0); enzyme: Glycerol-3-phosphate acyltransferase (GPAM), glycerol-3-phosphate acyltransferase

## Proteins
Glycerol-3-phosphate dehydrogenase [NAD(+)], cytoplasmic (GPD1, P21695); 1-Acyl-sn-glycerol-3-phosphate acyltransferase epsilon (AGPAT5, Q9NUQ2); Phosphatidate cytidylyltransferase 2 (CDS2, O95674); CDP-diacylglycerol--glycerol-3-phosphate 3-phosphatidyltransferase, mitochondrial (PGS1, Q32NB8); Phosphatidylglycerophosphatase and protein-tyrosine phosphatase 1 (PTPMT1, Q8WUK0); Cardiolipin synthase (CRLS1, Q9UJA2); Glycerol-3-phosphate acyltransferase

## Genes in the diagram
GPAM

## Metabolites
CDP-DG(18:2(9Z,11Z)/i-22:0); Coenzyme A; Cytidine monophosphate; Cytidine triphosphate; Dihydroxyacetone phosphate; Glycerol 3-phosphate; Hydrogen Ion; Isotridecanoyl-CoA; Lauroyl-CoA; LysoPA(12:0/0:0); NAD; NADH; PG(16:0/16:0); Phosphate; Pyrophosphate; Water

## References
PMID 16678169, PMID 21173190, PMID 22409430, PMID 18238778, PMID 16460752, PMID 24549054, PMID 7772607, PMID 14702039, PMID 17974005